One subsystem of AGORA2 Porphyromonas gingivalis ATCC 33277, a genome-scale metabolic model of Porphyromonas gingivalis ATCC 33277, version 2.01: 3 reactions and 3 genes.
Reactions are grouped by the subsystem they have in other AGORA2 strains.

reaction | equation | compartment | EC | gene rule | PMID
beta-D-Galactosyl-1,4-beta-D-glucosylceramide galactohydrolase | beta-D-Galactosyl-1,4-beta-D-glucosylceramide + Water ⇌ D-Galactose + D-glucosyl-N-acylsphingosine | cytoplasm | - | CF001_RS15395 or CF001_RS13580 | -
beta-D-Galactosyl-1,4-beta-D-glucosylceramide galactohydrolase | beta-D-Galactosyl-1,4-beta-D-glucosylceramide + Water ⇌ beta D-Galactose + D-glucosyl-N-acylsphingosine | cytoplasm | - | CF001_RS13580 or CF001_RS15395 | -
Sphingomyelin Phosphodiesterase | Water + sphingomyelin betaine → choline phosphate(1-) + N-acylsphingosine + proton | cytoplasm | 3.1.4.12 | CF001_RS11450 | -

Genes: CF001_RS15395, CF001_RS13580, CF001_RS11450

Subsystem: Sphingolipid metabolism